Exchange and demand reactions in Lactobacillus johnsonii 16
Subsystem of Lactobacillus johnsonii 16 (Tjmoutinho/Lactobacillus), a genome-scale metabolic model of Lactobacillus johnsonii 16. It holds 90 reactions.

Boundary reactions, extracellular, both ways: H+; L-methionine R-oxide; Pb; Glycine; L-alanylglycine; ala-L-Thr-L; ala-L-glu-L; Salicin; Cd2+; GLUM; D-Fructose; Glycerol-3-phosphate; H2O; Cu2+; D-Mannitol; Cys-Gly; L-Arginine; Ornithine; Maltose; Glycerol; Gly-Met; Phosphate; L-Methionine; Zn2+; ala-L-asp-L; Sucrose; Dulcose; Gly-Phe; D-Serine; L-Glutamate; GABA; L-Serine; D-Methionine; N-Acetyl-D-glucosamine; Butyro-betaine; Gly-Cys; Ursin; XAN; Gly-Gln; Riboflavin; Sorbitol; D-Alanine; Mg; D-Mannose; BET; Gly-Tyr; fe3; Na+; Mn2+; Co2+; ARSENOBETAINE; L-Methionine S-oxide; Hg2+; Ala-Leu; gly-asp-L; D-Glucose; TRHL; HYXN; crotonobetaine; gly-pro-L; Gly-Leu; O2; gly-glu-L; Ala-Gln; Uracil; met-L-ala-L; gly-asn-L; K+; Ala-His; Thiamin; CELB; CO2; meso-2,6-Diaminopimelate; CoA; Sulfate; Cl-; Menaquinone 7; NADP; Putrescine; Spermidine; L-Tryptophan; L-Valine; Dephospho-CoA; ocdca; L-Lysine; L-Isoleucine; Heme; Ca2+; Folate.

Boundary reactions, cytosol, both ways: Biomass.